African trypanosomiasis - Trypanosoma brucei gambiense
KEGG pathway tbg05143
Organism: Trypanosoma brucei gambiense (Eukaryotes > Protists > Euglenozoa > Kinetoplasts)
Genes are placed on KEGG's reference pathway by orthology. The organism may not use every step.
Class: Human Diseases > Infectious disease: parasitic

[Genes]
TbgDal_XI14320: oligopeptidase B, putative [K01354; EC 3.4.21.83]
TbgDal_VII70: metallo-peptidase, Clan MA(E) Family M3,putative [K01392; EC 3.4.24.15]
TbgDal_VIII1230: GP63, putative [K01404; EC 3.4.24.36]
TbgDal_X2960: major surface protease gp63, putative [K01404; EC 3.4.24.36]
TbgDal_XI8480: Gp63 major surface glycoprotein-like protein [K01404; EC 3.4.24.36]
TbgDal_XI8830: Gp63-1 surface protease homolog, putative [K01404; EC 3.4.24.36]
TbgDal_XI8840: Gp63-1 surface protease homolog, putative [K01404; EC 3.4.24.36]
TbgDal_XI9750: major surface protease gp63, putative [K01404; EC 3.4.24.36]
TbgDal_III100: variant surface glycoprotein (VSG), putative [K14473]
TbgDal_III70: variant surface glycoprotein (VSG), putative [K14473]
TbgDal_IV5560: variant surface glycoprotein (VSG, atypical) [K14473]
TbgDal_IX630: uncharacterized protein [K14473]
TbgDal_VII7510: variant surface glycoprotein (VSG), putative [K14473]
TbgDal_X7750: T-lymphocyte triggering factor [K14474]
TbgDal_VIII6530: inhibitor of cysteine peptidase [K14475]
TbgDal_VI150: procyclin [K14479]
TbgDal_X12490: procyclin [K14479]
TbgDal_X12500: procyclin [K14479]
TbgDal_X19210: procyclin [K14479]
TbgDal_X19220: procyclin [K14479]
